One subsystem of Gut microbiome atlas model msp_0338, a genome-scale metabolic model of Fusobacterium mortiferum (metagenomic species pangenome msp_0338): 6 reactions.
The model file names no subsystems; reactions are grouped by the subsystem or pathway that their identifiers have in BiGG, VMH, KEGG or MetaCyc, so a group may be only a fragment of its pathway.

1. Pyruvate:carbon-dioxide ligase (ADP-forming), EC 6.4.1.1
   ATP + Pyruvate + H2CO3 <=> ADP + Phosphate + Oxaloacetate + H+  (cytosol)

2. (S)-Malate hydro-lyase, EC 4.2.1.2
   L-Malate <=> H2O + Fumarate  (cytosol)

3. Succinate:ubiquinone oxidoreductase, EC 1.3.5.1
   Succinate + Q <=> Fumarate + QH2  (cytosol)

4. citrate hydro-lyase, EC 4.2.1.3, 4.2.1.4
   Citrate <=> H2O + cis-Aconitate  (cytosol)

5. isocitrate hydro-lyase, EC 4.2.1.3
   Isocitrate <=> H2O + cis-Aconitate  (cytosol)

6. 2-oxoglutarate:ferredoxin oxidoreductase (decarboxylating), EC 1.2.7.3
   CoA + 2-Oxoglutarate + 2 Oxidizedferredoxin => CO2 + 2 H+ + Succinyl-CoA + 2 Reducedferredoxin  (cytosol)

Subsystem: Citrate cycle (TCA cycle)